Path2Models BMID000000142610: Lipoic acid metabolism
Organism: Salmonella enterica subsp. enterica serovar Typhimurium str. U288
6 reactions and 4 genes.
The model assigns no subsystems; reactions are grouped by the KEGG pathway of their KEGG reaction, so a group may be only a fragment of its pathway. Arrows are two-way because the pipeline did not curate directions.

1. R07771 (MNXR60509_i), EC 2.7.7.63
   AMP + a [lipoyl-carrier protein] N6-lipoyl-L-lysine <-> lipoyl-AMP(1-) + apoprotein  (intracellular)
   Genes: STU288_22940
   KEGG R07771

2. ATP:lipoate adenylyltransferase (MNXR8719_i), EC 2.7.7.63
   H(+) + lipoate + ATP <-> diphosphate(3-) + lipoyl-AMP(1-)  (intracellular)
   Genes: STU288_22940 or MetaCyc_GH9O_5743_MONOMER
   KEGG R07770

3. lipoyl-[acp]:protein N6-lipoyltransferase (MNXR60508_i), EC 2.3.1.181
   holo-[acyl-carrier protein] + a [lipoyl-carrier protein] N6-lipoyl-L-lysine <-> Lipoyl-[acp] + apoprotein  (intracellular)
   Genes: STU288_11200
   KEGG R07769

4. octanoyl-[acp]:sulfur sulfurtransferase (MNXR60507_i), EC 2.8.1.8
   2 5'-deoxyadenosine + 2 L-methionine zwitterion + Lipoyl-[acp] <-> 2 S-adenosyl-L-methionine + 2 a sulfur acceptor + octanoyl-[acyl-carrier protein]  (intracellular)
   Genes: STU288_11210
   KEGG R07768

5. protein N6-(octanoyl)lysine:sulfur sulfurtransferase (MNXR60506_i), EC 2.8.1.8
   2 5'-deoxyadenosine + 2 L-methionine zwitterion + a [lipoyl-carrier protein] N6-lipoyl-L-lysine <-> 2 S-adenosyl-L-methionine + Protein N6-(octanoyl)lysine + 2 a sulfur acceptor  (intracellular)
   Genes: STU288_11210
   KEGG R07767

6. octanoyl-[acp]:protein N6-octanoyltransferase (MNXR48828_i), EC 2.3.1.181
   apoprotein + octanoyl-[acyl-carrier protein] <-> Protein N6-(octanoyl)lysine + holo-[acyl-carrier protein]  (intracellular)
   Genes: STU288_11200
   KEGG R07766

Genes: STU288_11210, STU288_11200, STU288_22940, MetaCyc_GH9O_5743_MONOMER